Peptidoglycan biosynthesis - Bifidobacterium adolescentis 22L
KEGG pathway badl00550
Organism: Bifidobacterium adolescentis 22L (Prokaryotes > Bacteria > Actinomycetota > Bifidobacterium)
Projected from a reference pathway through KEGG orthologs, so not all of it need apply to this organism.
Class: Metabolism > Glycan biosynthesis and metabolism

Peptidoglycan is a macromolecule made of long aminosugar strands cross-linked by short peptides. It forms the cell wall in bacteria surrounding the cytoplasmic membrane. The glycan strands are typically comprised of repeating N-acetylglucosamine (GlcNAc) and N-acetylmuramic acid (MurNAc) disaccharides. Each MurNAc is linked to a peptide of three to five amino acid residues. Disaccharide subunits are first assembled on the cytoplasmic side of the bacterial membrane on a polyisoprenoid anchor (lipid I and II). Polymerization of disaccharide subunits by transglycosylases and cross-linking of glycan strands by transpeptidases occur on the other side of the membrane. Bacterial cell wall biosynthesis inhibitors form a major class of antibiotics.

Reactions
* UDP-N-acetyl-alpha-D-glucosamine => UDP-N-acetyl-3-(1-carboxyvinyl)-D-glucosamine. Phosphoenolpyruvate + UDP-N-acetyl-alpha-D-glucosamine <=> UDP-N-acetyl-3-(1-carboxyvinyl)-D-glucosamine + Orthophosphate (R00660, EC 2.5.1.7). Catalysed by UDP-N-acetylglucosamine 1-carboxyvinyltransferase: BADO_0191.
* UDP-N-acetyl-3-(1-carboxyvinyl)-D-glucosamine => UDP-N-acetylmuramate. UDP-N-acetylmuramate + NAD+ <=> UDP-N-acetyl-3-(1-carboxyvinyl)-D-glucosamine + NADH + H+ (R03191, EC 1.3.1.98). Catalysed by UDP-N-acetylmuramate dehydrogenase: BADO_0304.
* UDP-N-acetylmuramate => UDP-N-acetylmuramoyl-L-alanine. ATP + UDP-N-acetylmuramate + L-Alanine <=> ADP + Orthophosphate + UDP-N-acetylmuramoyl-L-alanine (R03193, EC 6.3.2.8). Catalysed by UDP-N-acetylmuramate--alanine ligase: BADO_1150.
* UDP-N-acetylmuramoyl-L-alanine => UDP-N-acetylmuramoyl-L-alanyl-D-glutamate. ATP + UDP-N-acetylmuramoyl-L-alanine + D-Glutamate <=> ADP + Orthophosphate + UDP-N-acetylmuramoyl-L-alanyl-D-glutamate (R02783, EC 6.3.2.9). Catalysed by UDP-N-acetylmuramoylalanine--D-glutamate ligase: BADO_1153.
* UDP-N-acetylmuramoyl-L-alanyl-gamma-D-glutamyl-L-lysine + D-Alanyl-D-alanine => UDPMurNAc(oyl-L-Ala-D-gamma-Glu-L-Lys-D-Ala-D-Ala). ATP + UDP-N-acetylmuramoyl-L-alanyl-gamma-D-glutamyl-L-lysine + D-Alanyl-D-alanine <=> ADP + Orthophosphate + UDPMurNAc(oyl-L-Ala-D-gamma-Glu-L-Lys-D-Ala-D-Ala) (R04573, EC 6.3.2.10). Catalysed by UDP-N-acetylmuramoyl-tripeptide--D-alanyl-D-alanine ligase: BADO_1155.
* UDPMurNAc(oyl-L-Ala-D-gamma-Glu-L-Lys-D-Ala-D-Ala) + di-trans,poly-cis-Undecaprenyl phosphate => MurAc(oyl-L-Ala-D-gamma-Glu-L-Lys-D-Ala-D-Ala)-diphospho-undecaprenol. UDPMurNAc(oyl-L-Ala-D-gamma-Glu-L-Lys-D-Ala-D-Ala) + di-trans,poly-cis-Undecaprenyl phosphate <=> UMP + MurAc(oyl-L-Ala-D-gamma-Glu-L-Lys-D-Ala-D-Ala)-diphospho-undecaprenol (R05629, EC 2.7.8.13). Catalysed by phospho-N-acetylmuramoyl-pentapeptide-transferase: BADO_1154.
* MurAc(oyl-L-Ala-D-gamma-Glu-L-Lys-D-Ala-D-Ala)-diphospho-undecaprenol => Undecaprenyl-diphospho-N-acetylmuramoyl-(N-acetylglucosamine)-L-alanyl-gamma-D-glutamyl-L-lysyl-D-alanyl-D-alanine. MurAc(oyl-L-Ala-D-gamma-Glu-L-Lys-D-Ala-D-Ala)-diphospho-undecaprenol + UDP-N-acetyl-alpha-D-glucosamine <=> Undecaprenyl-diphospho-N-acetylmuramoyl-(N-acetylglucosamine)-L-alanyl-gamma-D-glutamyl-L-lysyl-D-alanyl-D-alanine + UDP (R05662, EC 2.4.1.227). Catalysed by UDP-N-acetylglucosamine--N-acetylmuramyl-(pentapeptide) pyrophosphoryl-undecaprenol N-acetylglucosamine transferase: BADO_1151.
* Undecaprenyl-diphospho-N-acetylmuramoyl-(N-acetylglucosamine)-L-alanyl-gamma-D-glutamyl-L-lysyl-D-alanyl-D-alanine => Undecaprenyl-diphospho-N-acetylmuramoyl-(N-acetylglucosamine)-L-alanyl-D-isoglutaminyl-L-lysyl-D-alanyl-D-alanine. ATP + Undecaprenyl-diphospho-N-acetylmuramoyl-(N-acetylglucosamine)-L-alanyl-gamma-D-glutamyl-L-lysyl-D-alanyl-D-alanine + Ammonia <=> ADP + Orthophosphate + Undecaprenyl-diphospho-N-acetylmuramoyl-(N-acetylglucosamine)-L-alanyl-D-isoglutaminyl-L-lysyl-D-alanyl-D-alanine (R05030, EC 6.3.5.13). Catalysed by lipid II isoglutaminyl synthase (glutamine-hydrolysing): BADO_0129; lipid II isoglutaminyl synthase (glutamine-hydrolysing): BADO_0128.
* UDP-N-acetylmuramoyl-L-alanyl-D-glutamate => UDP-N-acetylmuramoyl-L-alanyl-gamma-D-glutamyl-meso-2,6-diaminopimelate. ATP + UDP-N-acetylmuramoyl-L-alanyl-D-glutamate + meso-2,6-Diaminoheptanedioate <=> ADP + Orthophosphate + UDP-N-acetylmuramoyl-L-alanyl-gamma-D-glutamyl-meso-2,6-diaminopimelate (R02788, EC 6.3.2.13). Catalysed by UDP-N-acetylmuramoyl-L-alanyl-D-glutamate--2,6-diaminopimelate ligase: BADO_1136.
* UDP-N-acetylmuramoyl-L-alanyl-gamma-D-glutamyl-meso-2,6-diaminopimelate + D-Alanyl-D-alanine => UDP-N-acetylmuramoyl-L-alanyl-D-glutamyl-6-carboxy-L-lysyl-D-alanyl-D-alanine. ATP + UDP-N-acetylmuramoyl-L-alanyl-gamma-D-glutamyl-meso-2,6-diaminopimelate + D-Alanyl-D-alanine <=> ADP + Orthophosphate + UDP-N-acetylmuramoyl-L-alanyl-D-glutamyl-6-carboxy-L-lysyl-D-alanyl-D-alanine (R04617, EC 6.3.2.10). Catalysed by UDP-N-acetylmuramoyl-tripeptide--D-alanyl-D-alanine ligase: BADO_1155.
* UDP-N-acetylmuramoyl-L-alanyl-D-glutamyl-6-carboxy-L-lysyl-D-alanyl-D-alanine + di-trans,poly-cis-Undecaprenyl phosphate => Undecaprenyl-diphospho-N-acetylmuramoyl-L-alanyl-D-glutamyl-meso-2,6-diaminopimeloyl-D-alanyl-D-alanine. UDP-N-acetylmuramoyl-L-alanyl-D-glutamyl-6-carboxy-L-lysyl-D-alanyl-D-alanine + di-trans,poly-cis-Undecaprenyl phosphate <=> UMP + Undecaprenyl-diphospho-N-acetylmuramoyl-L-alanyl-D-glutamyl-meso-2,6-diaminopimeloyl-D-alanyl-D-alanine (R05630, EC 2.7.8.13). Catalysed by phospho-N-acetylmuramoyl-pentapeptide-transferase: BADO_1154.
* Undecaprenyl-diphospho-N-acetylmuramoyl-L-alanyl-D-glutamyl-meso-2,6-diaminopimeloyl-D-alanyl-D-alanine => Undecaprenyl-diphospho-N-acetylmuramoyl-(N-acetylglucosamine)-L-alanyl-D-glutamyl-meso-2,6-diaminopimeloyl-D-alanyl-D-alanine. Undecaprenyl-diphospho-N-acetylmuramoyl-L-alanyl-D-glutamyl-meso-2,6-diaminopimeloyl-D-alanyl-D-alanine + UDP-N-acetyl-alpha-D-glucosamine <=> Undecaprenyl-diphospho-N-acetylmuramoyl-(N-acetylglucosamine)-L-alanyl-D-glutamyl-meso-2,6-diaminopimeloyl-D-alanyl-D-alanine + UDP (R05032, EC 2.4.1.227). Catalysed by UDP-N-acetylglucosamine--N-acetylmuramyl-(pentapeptide) pyrophosphoryl-undecaprenol N-acetylglucosamine transferase: BADO_1151.
* UDP-N-acetyl-3-(1-carboxyvinyl)-D-glucosamine => UDP-N-acetylmuramate. UDP-N-acetylmuramate + NADP+ <=> UDP-N-acetyl-3-(1-carboxyvinyl)-D-glucosamine + NADPH + H+ (R03192, EC 1.3.1.98). Catalysed by UDP-N-acetylmuramate dehydrogenase: BADO_0304.
* D-Alanine <=> D-Alanyl-D-alanine. ATP + 2 D-Alanine <=> ADP + Orthophosphate + D-Alanyl-D-alanine (R01150, EC 6.3.2.4). Catalysed by D-alanine-D-alanine ligase: BADO_0194.
* trans,trans-Farnesyl diphosphate => di-trans,poly-cis-Undecaprenyl diphosphate. trans,trans-Farnesyl diphosphate + 8 Isopentenyl diphosphate <=> di-trans,poly-cis-Undecaprenyl diphosphate + 8 Diphosphate (R06447, EC 2.5.1.31). Catalysed by undecaprenyl diphosphate synthase: BADO_1305.
* di-trans,poly-cis-Undecaprenyl diphosphate => di-trans,poly-cis-Undecaprenyl phosphate. di-trans,poly-cis-Undecaprenyl diphosphate + H2O <=> di-trans,poly-cis-Undecaprenyl phosphate + Orthophosphate (R05627, EC 3.6.1.27). Catalysed by undecaprenyl-diphosphatase: BADO_0878.

Other genes on the map
* BADO_0031: cell division protein FtsW [K03588; EC 2.4.99.28]
* BADO_1152: FtsW-like protein [K03588; EC 2.4.99.28]
* BADO_1157: peptidoglycan synthetase [K03587; EC 3.4.16.4]
* BADO_0030: penicillin binding protein transpeptidase [K05364]
* BADO_0412: D-alanyl-D-alanine carboxypeptidase/D-alanyl-D-alanine-endopeptidase [K07259; EC 3.4.16.4, 3.4.21.-]
